One subsystem of modelKMX_Humantransferin (edkerk/pcSecYeastSpecies), a genome-scale metabolic model of an organism or community that the file does not name: 21470 reactions and 269 genes (part 11 of 97).
The model file names no subsystems; reactions are grouped by the subsystem or pathway that their identifiers have in BiGG, VMH, KEGG or MetaCyc, so a group may be only a fragment of its pathway.

1389. KLMA_30031_OG_M1_ERNG_FLI_NG_Cwh41p_complex ER Glycan trimming I
   H2O[endoplasmic reticulum] + KLMA_30031_OG_M1_G3M9 [endoplasmic reticulum] -> D-glucose[endoplasmic reticulum] + KLMA_30031_OG_M1_G2M9 [endoplasmic reticulum]

1390. KLMA_30031_OG_M1_ERNG_FLII_NG_Rot2p_complex ER Glycan trimming II
   H2O[endoplasmic reticulum] + KLMA_30031_OG_M1_G2M9 [endoplasmic reticulum] -> D-glucose[endoplasmic reticulum] + KLMA_30031_OG_M1_G1M9 [endoplasmic reticulum]

1391. KLMA_30031_OG_M1_ERNG_FLIII_NG_Rot2p_complex ER Glycan trimming III
   H2O[endoplasmic reticulum] + KLMA_30031_OG_M1_G1M9 [endoplasmic reticulum] -> D-glucose[endoplasmic reticulum] + KLMA_30031_OG_M1_M9 [endoplasmic reticulum]

1392. KLMA_30031_OG_M1_ERNG_FLIV_NG_Mns1p_complex ER demanosylation I
   H2O[endoplasmic reticulum] + KLMA_30031_OG_M1_M9 [endoplasmic reticulum] -> D-mannose [endoplasmic reticulum] + KLMA_30031_OG_M1_M8 [endoplasmic reticulum]

1393. KLMA_30031_OG_M1_M8_COPII_TransM_ERGL1B_sec_Sec12p_Sar1p_Sec23p_Sec24p_Bet1p_Bos1p_complex Pre budding complex forming for soluble proteins
   H2O[endoplasmic reticulum] + GTP [endoplasmic reticulum] + KLMA_30031_OG_M1_M8 [endoplasmic reticulum] -> H+[endoplasmic reticulum] + GDP [endoplasmic reticulum] + phosphate [endoplasmic reticulum] + KLMA_30031_OG_M1_M8_COP_coated [endoplasmic reticulum]

1394. KLMA_30031_OG_M1_M8_COPII_common_ERGLA_Sec12p_Sar1p_Sec23p_Sec24p_Erv29p COPII formation
   KLMA_30031_OG_M1_M8_COP_coated [endoplasmic reticulum] -> KLMA 30031 OG M1 M8 COP coated [cytoplasm]

1395. KLMA_30031_OG_M1_M8_COPII_common_ERGLA_Ypt1p_Uso1p_bug1p_Bet3p_Bet5p_Trs20p_Trs23p_Trs31p_Trs33p COPII fusion
   H2O [cytoplasm] + GTP [cytoplasm] + KLMA 30031 OG M1 M8 COP coated [cytoplasm] -> H+ [cytoplasm] + phosphate [cytoplasm] + GDP [cytoplasm] + KLMA 30031 OG M1 M8[Golgi] [Golgi]

1396. KLMA 30031 OG M1 M9 ERAD misfold sec Kar2p complex
   10 H2O[endoplasmic reticulum] + 10 ATP [endoplasmic reticulum] + KLMA_30031_OG_M1_M9 [endoplasmic reticulum] -> 10 H+[endoplasmic reticulum] + 10 phosphate [endoplasmic reticulum] + 10 ADP [endoplasmic reticulum] + KLMA_30031_OG_M1_M9_misf [endoplasmic reticulum]

1397. KLMA_30031_OG_M1_M9_ER demanosylation_s_ERAD3A_sec_Mns1p_complex
   H2O[endoplasmic reticulum] + KLMA_30031_OG_M1_M9_misf_G1 [endoplasmic reticulum] -> D-mannose [endoplasmic reticulum] + KLMA_30031_OG_M1_M9_misf_G2 [endoplasmic reticulum]

1398. KLMA_30031_OG_M1_M9_ERNG_FL_NG_Htm1p_Pdi1P complex ER demanosylation
   H2O[endoplasmic reticulum] + KLMA_30031_OG_M1_M9_misf_G2 [endoplasmic reticulum] -> D-mannose [endoplasmic reticulum] + KLMA_30031_OG_M1_M9_misf_G3 [endoplasmic reticulum]

1399. KLMA 30031 OG M1 M9 cycle accumulation sec acc kar2p complex
   100 H2O[endoplasmic reticulum] + 100 ATP [endoplasmic reticulum] + KLMA_30031_OG_M1_M9_misf2 [endoplasmic reticulum] -> 100 H+[endoplasmic reticulum] + 100 phosphate [endoplasmic reticulum] + 100 ADP [endoplasmic reticulum] + KLMA_30031_OG_M1_M9_misfolding_acc [endoplasmic reticulum]

1400. KLMA_30034_ERNG_FLI_NG_Cwh41p_complex ER Glycan trimming I
   8 H2O[endoplasmic reticulum] + KLMA_30034_G3M9 [endoplasmic reticulum] -> 8 D-glucose[endoplasmic reticulum] + KLMA_30034_G2M9 [endoplasmic reticulum]

1401. KLMA_30034_ERNG_FLII_NG_Rot2p_complex ER Glycan trimming II
   8 H2O[endoplasmic reticulum] + KLMA_30034_G2M9 [endoplasmic reticulum] -> 8 D-glucose[endoplasmic reticulum] + KLMA_30034_G1M9 [endoplasmic reticulum]

1402. KLMA_30034_ERNG_FLIII_NG_Rot2p_complex ER Glycan trimming III
   8 H2O[endoplasmic reticulum] + KLMA_30034_G1M9 [endoplasmic reticulum] -> 8 D-glucose[endoplasmic reticulum] + KLMA_30034_M9 [endoplasmic reticulum]

1403. KLMA_30034_ERNG_FLIV_NG_Mns1p_complex ER demanosylation I
   8 H2O[endoplasmic reticulum] + KLMA_30034_M9 [endoplasmic reticulum] -> 8 D-mannose [endoplasmic reticulum] + KLMA_30034_M8 [endoplasmic reticulum]

1404. KLMA_30034_M8_COPII_TransM_ERGL1B_sec_Sec12p_Sar1p_Sec23p_Sec24p_Bet1p_Bos1p_complex Pre budding complex forming for soluble proteins
   H2O[endoplasmic reticulum] + GTP [endoplasmic reticulum] + KLMA_30034_M8 [endoplasmic reticulum] -> H+[endoplasmic reticulum] + GDP [endoplasmic reticulum] + phosphate [endoplasmic reticulum] + KLMA_30034_M8_COP_coated [endoplasmic reticulum]

1405. KLMA_30034_M8_COPII_common_ERGLA_Sec12p_Sar1p_Sec23p_Sec24p_Erv29p COPII formation
   KLMA_30034_M8_COP_coated [endoplasmic reticulum] -> KLMA 30034 M8 COP coated [cytoplasm]

1406. KLMA_30034_M8_COPII_common_ERGLA_Ypt1p_Uso1p_bug1p_Bet3p_Bet5p_Trs20p_Trs23p_Trs31p_Trs33p COPII fusion
   H2O [cytoplasm] + GTP [cytoplasm] + KLMA 30034 M8 COP coated [cytoplasm] -> H+ [cytoplasm] + phosphate [cytoplasm] + GDP [cytoplasm] + KLMA 30034 M8[Golgi] [Golgi]

1407. KLMA 30034 M9 ERAD misfold sec Kar2p complex
   32 H2O[endoplasmic reticulum] + 32 ATP [endoplasmic reticulum] + KLMA_30034_M9 [endoplasmic reticulum] -> 32 H+[endoplasmic reticulum] + 32 phosphate [endoplasmic reticulum] + 32 ADP [endoplasmic reticulum] + KLMA_30034_M9_misf [endoplasmic reticulum]

1408. KLMA_30034_M9_ER demanosylation_s_ERAD3A_sec_Mns1p_complex
   8 H2O[endoplasmic reticulum] + KLMA_30034_M9_misf_G1 [endoplasmic reticulum] -> 8 D-mannose [endoplasmic reticulum] + KLMA_30034_M9_misf_G2 [endoplasmic reticulum]

1409. KLMA_30034_M9_ERNG_FL_NG_Htm1p_Pdi1P complex ER demanosylation
   8 H2O[endoplasmic reticulum] + KLMA_30034_M9_misf_G2 [endoplasmic reticulum] -> 8 D-mannose [endoplasmic reticulum] + KLMA_30034_M9_misf_G3 [endoplasmic reticulum]

1410. KLMA 30034 M9 cycle accumulation sec acc kar2p complex
   320 H2O[endoplasmic reticulum] + 320 ATP [endoplasmic reticulum] + KLMA_30034_M9_misf2 [endoplasmic reticulum] -> 320 H+[endoplasmic reticulum] + 320 phosphate [endoplasmic reticulum] + 320 ADP [endoplasmic reticulum] + KLMA_30034_M9_misfolding_acc [endoplasmic reticulum]

1411. KLMA 30035 ERAD misfold sec Kar2p complex
   5 H2O[endoplasmic reticulum] + 5 ATP [endoplasmic reticulum] + KLMA_30035 [endoplasmic reticulum] -> 5 H+[endoplasmic reticulum] + 5 phosphate [endoplasmic reticulum] + 5 ADP [endoplasmic reticulum] + KLMA_30035_misf [endoplasmic reticulum]

1412. KLMA 30035 cycle accumulation sec acc kar2p complex
   50 H2O[endoplasmic reticulum] + 50 ATP [endoplasmic reticulum] + KLMA_30035_misf2 [endoplasmic reticulum] -> 50 H+[endoplasmic reticulum] + 50 phosphate [endoplasmic reticulum] + 50 ADP [endoplasmic reticulum] + KLMA_30035_misfolding_acc [endoplasmic reticulum]

1413. KLMA_30035_COPII_TransM_ERGL1B_sec_Sec12p_Sar1p_Sec23p_Sec24p_Bet1p_Bos1p_complex Pre budding complex forming for soluble proteins
   H2O[endoplasmic reticulum] + GTP [endoplasmic reticulum] + KLMA_30035 [endoplasmic reticulum] -> H+[endoplasmic reticulum] + GDP [endoplasmic reticulum] + phosphate [endoplasmic reticulum] + KLMA_30035_COP_coated [endoplasmic reticulum]

1414. KLMA_30035_COPII_common_ERGLA_Sec12p_Sar1p_Sec23p_Sec24p_Erv29p COPII formation
   KLMA_30035_COP_coated [endoplasmic reticulum] -> KLMA 30035 COP coated [cytoplasm]

1415. KLMA_30035_COPII_common_ERGLA_Ypt1p_Uso1p_bug1p_Bet3p_Bet5p_Trs20p_Trs23p_Trs31p_Trs33p COPII fusion
   H2O [cytoplasm] + GTP [cytoplasm] + KLMA 30035 COP coated [cytoplasm] -> H+ [cytoplasm] + phosphate [cytoplasm] + GDP [cytoplasm] + KLMA_30035[Golgi] [Golgi]

1416. KLMA_30063_ERNG_FLI_NG_Cwh41p_complex ER Glycan trimming I
   H2O[endoplasmic reticulum] + KLMA_30063_G3M9 [endoplasmic reticulum] -> D-glucose[endoplasmic reticulum] + KLMA_30063_G2M9 [endoplasmic reticulum]

1417. KLMA_30063_ERNG_FLII_NG_Rot2p_complex ER Glycan trimming II
   H2O[endoplasmic reticulum] + KLMA_30063_G2M9 [endoplasmic reticulum] -> D-glucose[endoplasmic reticulum] + KLMA_30063_G1M9 [endoplasmic reticulum]

1418. KLMA_30063_ERNG_FLIII_NG_Rot2p_complex ER Glycan trimming III
   H2O[endoplasmic reticulum] + KLMA_30063_G1M9 [endoplasmic reticulum] -> D-glucose[endoplasmic reticulum] + KLMA_30063_M9 [endoplasmic reticulum]

1419. KLMA_30063_ERNG_FLIV_NG_Mns1p_complex ER demanosylation I
   H2O[endoplasmic reticulum] + KLMA_30063_M9 [endoplasmic reticulum] -> D-mannose [endoplasmic reticulum] + KLMA_30063_M8 [endoplasmic reticulum]

1420. KLMA_30063_M8_COPII_TransM_ERGL1B_sec_Sec12p_Sar1p_Sec23p_Sec24p_Bet1p_Bos1p_complex Pre budding complex forming for soluble proteins
   H2O[endoplasmic reticulum] + GTP [endoplasmic reticulum] + KLMA_30063_M8 [endoplasmic reticulum] -> H+[endoplasmic reticulum] + GDP [endoplasmic reticulum] + phosphate [endoplasmic reticulum] + KLMA_30063_M8_COP_coated [endoplasmic reticulum]

1421. KLMA_30063_M8_COPII_common_ERGLA_Sec12p_Sar1p_Sec23p_Sec24p_Erv29p COPII formation
   KLMA_30063_M8_COP_coated [endoplasmic reticulum] -> KLMA 30063 M8 COP coated [cytoplasm]

1422. KLMA_30063_M8_COPII_common_ERGLA_Ypt1p_Uso1p_bug1p_Bet3p_Bet5p_Trs20p_Trs23p_Trs31p_Trs33p COPII fusion
   H2O [cytoplasm] + GTP [cytoplasm] + KLMA 30063 M8 COP coated [cytoplasm] -> H+ [cytoplasm] + phosphate [cytoplasm] + GDP [cytoplasm] + KLMA 30063 M8[Golgi] [Golgi]

1423. KLMA 30063 M9 ERAD misfold sec Kar2p complex
   10 H2O[endoplasmic reticulum] + 10 ATP [endoplasmic reticulum] + KLMA_30063_M9 [endoplasmic reticulum] -> 10 H+[endoplasmic reticulum] + 10 phosphate [endoplasmic reticulum] + 10 ADP [endoplasmic reticulum] + KLMA_30063_M9_misf [endoplasmic reticulum]

1424. KLMA_40539_GPI_GPI transfer using sugar and lipid dispatched from misfolded GPI protein_GPIR_complex
   6-O-2-O-alpha-D-mannosyl-(1-2)-{alpha-D-mannosyl-2-O-((2-aminoethyl)phosphoryl)-(1-2)-alpha-D-mannosyl-(1-6)-2-O-((2-aminoethyl)phosphoryl)-alpha-D-mannosyl-(1-4)-alpha-D-glucosaminyl}-O-inositol-P-ceramide C (C26) [endoplasmic reticulum] + KLMA_40539 [endoplasmic reticulum] -> H2O[endoplasmic reticulum] + KLMA_40539_GPI_G6 [endoplasmic reticulum]

1425. KLMA_40539_GPI_G6_ERNG_NG_OSTC_complex ER N-glycosylation
   2 Glucose(3)Mannose(9)GlucoseNAc(2)-PP-dolichol [endoplasmic reticulum] + KLMA_40539_GPI_G6 [endoplasmic reticulum] -> 2 dolichyl phosphate[endoplasmic reticulum] + KLMA_40539_GPI_G6_G3M9 [endoplasmic reticulum]

1426. KLMA_40539_GPI_G6_ERNG_FLI_NG_Cwh41p_complex ER Glycan trimming I
   2 H2O[endoplasmic reticulum] + KLMA_40539_GPI_G6_G3M9 [endoplasmic reticulum] -> 2 D-glucose[endoplasmic reticulum] + KLMA_40539_GPI_G6_G2M9 [endoplasmic reticulum]

1427. KLMA_40539_GPI_G6_ERNG_FLII_NG_Rot2p_complex ER Glycan trimming II
   2 H2O[endoplasmic reticulum] + KLMA_40539_GPI_G6_G2M9 [endoplasmic reticulum] -> 2 D-glucose[endoplasmic reticulum] + KLMA_40539_GPI_G6_G1M9 [endoplasmic reticulum]

1428. KLMA_40539_GPI_G6_ERNG_FLIII_NG_Rot2p_complex ER Glycan trimming III
   2 H2O[endoplasmic reticulum] + KLMA_40539_GPI_G6_G1M9 [endoplasmic reticulum] -> 2 D-glucose[endoplasmic reticulum] + KLMA_40539_GPI_G6_M9 [endoplasmic reticulum]

1429. KLMA_40539_GPI_G6_ERNG_FLIV_NG_Mns1p_complex ER demanosylation I
   2 H2O[endoplasmic reticulum] + KLMA_40539_GPI_G6_M9 [endoplasmic reticulum] -> 2 D-mannose [endoplasmic reticulum] + KLMA_40539_GPI_G6_M8 [endoplasmic reticulum]

1430. KLMA_40539_GPI_G6_M8_COPII_GPI_ERGL1C_sec_Sec12p_Sar1p_Sec23p_Sec24p_Emp24p_Erp1p_Erp2p_Erv25p_Bos1p_Bet1p_complex Pre budding complex forming for GPI-anchored proteins
   H2O[endoplasmic reticulum] + GTP [endoplasmic reticulum] + KLMA_40539_GPI_G6_M8 [endoplasmic reticulum] -> H+[endoplasmic reticulum] + GDP [endoplasmic reticulum] + phosphate [endoplasmic reticulum] + KLMA_40539_GPI_G6_M8_GPI_G1_COP [endoplasmic reticulum]

1431. KLMA_40539_GPI_G6_M8_COPII_GPI_ERGLB_Sec13p_Sec31p_Sec16p_Sed4p_Sec5p_Sec17p COPII formation
   KLMA_40539_GPI_G6_M8_GPI_G1_COP [endoplasmic reticulum] -> KLMA 40539 GPI G6 M8 GPI G2 COP [cytoplasm]

1432. KLMA_40539_GPI_G6_M8_COPII_GPI_ERGLB_Ypt1p_Uso1p_bug1p_Bet3p_Bet5p_Trs20p_Trs23p_Trs31p_Trs33p COPII fusion
   H2O [cytoplasm] + GTP [cytoplasm] + KLMA 40539 GPI G6 M8 GPI G2 COP [cytoplasm] -> H+ [cytoplasm] + phosphate [cytoplasm] + GDP [cytoplasm] + KLMA 40539 GPI G6 M8[Golgi] [Golgi]

1433. KLMA 40539 GPI G6 M9 ERAD misfold sec Kar2p complex
   13 H2O[endoplasmic reticulum] + 13 ATP [endoplasmic reticulum] + KLMA_40539_GPI_G6_M9 [endoplasmic reticulum] -> 13 H+[endoplasmic reticulum] + 13 phosphate [endoplasmic reticulum] + 13 ADP [endoplasmic reticulum] + KLMA_40539_GPI_G6_M9_misf [endoplasmic reticulum]

1434. KLMA_30063_M9_ER demanosylation_s_ERAD3A_sec_Mns1p_complex
   H2O[endoplasmic reticulum] + KLMA_30063_M9_misf_G1 [endoplasmic reticulum] -> D-mannose [endoplasmic reticulum] + KLMA_30063_M9_misf_G2 [endoplasmic reticulum]

1435. KLMA_30063_M9_ERNG_FL_NG_Htm1p_Pdi1P complex ER demanosylation
   H2O[endoplasmic reticulum] + KLMA_30063_M9_misf_G2 [endoplasmic reticulum] -> D-mannose [endoplasmic reticulum] + KLMA_30063_M9_misf_G3 [endoplasmic reticulum]

1436. KLMA 30063 M9 cycle accumulation sec acc kar2p complex
   100 H2O[endoplasmic reticulum] + 100 ATP [endoplasmic reticulum] + KLMA_30063_M9_misf2 [endoplasmic reticulum] -> 100 H+[endoplasmic reticulum] + 100 phosphate [endoplasmic reticulum] + 100 ADP [endoplasmic reticulum] + KLMA_30063_M9_misfolding_acc [endoplasmic reticulum]

1437. KLMA 30073 ERAD misfold sec Kar2p complex
   14 H2O[endoplasmic reticulum] + 14 ATP [endoplasmic reticulum] + KLMA_30073 [endoplasmic reticulum] -> 14 H+[endoplasmic reticulum] + 14 phosphate [endoplasmic reticulum] + 14 ADP [endoplasmic reticulum] + KLMA_30073_misf [endoplasmic reticulum]

1438. KLMA 30073 cycle accumulation sec acc kar2p complex
   140 H2O[endoplasmic reticulum] + 140 ATP [endoplasmic reticulum] + KLMA_30073_misf2 [endoplasmic reticulum] -> 140 H+[endoplasmic reticulum] + 140 phosphate [endoplasmic reticulum] + 140 ADP [endoplasmic reticulum] + KLMA_30073_misfolding_acc [endoplasmic reticulum]

1439. KLMA_30073_COPII_TransM_ERGL1B_sec_Sec12p_Sar1p_Sec23p_Sec24p_Bet1p_Bos1p_complex Pre budding complex forming for soluble proteins
   H2O[endoplasmic reticulum] + GTP [endoplasmic reticulum] + KLMA_30073 [endoplasmic reticulum] -> H+[endoplasmic reticulum] + GDP [endoplasmic reticulum] + phosphate [endoplasmic reticulum] + KLMA_30073_COP_coated [endoplasmic reticulum]

1440. KLMA_30073_COPII_common_ERGLA_Sec12p_Sar1p_Sec23p_Sec24p_Erv29p COPII formation
   KLMA_30073_COP_coated [endoplasmic reticulum] -> KLMA 30073 COP coated [cytoplasm]

1441. KLMA_30073_COPII_common_ERGLA_Ypt1p_Uso1p_bug1p_Bet3p_Bet5p_Trs20p_Trs23p_Trs31p_Trs33p COPII fusion
   H2O [cytoplasm] + GTP [cytoplasm] + KLMA 30073 COP coated [cytoplasm] -> H+ [cytoplasm] + phosphate [cytoplasm] + GDP [cytoplasm] + KLMA_30073[Golgi] [Golgi]

1442. KLMA_30093_ERNG_FLI_NG_Cwh41p_complex ER Glycan trimming I
   2 H2O[endoplasmic reticulum] + KLMA_30093_G3M9 [endoplasmic reticulum] -> 2 D-glucose[endoplasmic reticulum] + KLMA_30093_G2M9 [endoplasmic reticulum]

1443. KLMA_30093_ERNG_FLII_NG_Rot2p_complex ER Glycan trimming II
   2 H2O[endoplasmic reticulum] + KLMA_30093_G2M9 [endoplasmic reticulum] -> 2 D-glucose[endoplasmic reticulum] + KLMA_30093_G1M9 [endoplasmic reticulum]

1444. KLMA_30093_ERNG_FLIII_NG_Rot2p_complex ER Glycan trimming III
   2 H2O[endoplasmic reticulum] + KLMA_30093_G1M9 [endoplasmic reticulum] -> 2 D-glucose[endoplasmic reticulum] + KLMA_30093_M9 [endoplasmic reticulum]

1445. KLMA_30093_ERNG_FLIV_NG_Mns1p_complex ER demanosylation I
   2 H2O[endoplasmic reticulum] + KLMA_30093_M9 [endoplasmic reticulum] -> 2 D-mannose [endoplasmic reticulum] + KLMA_30093_M8 [endoplasmic reticulum]

1446. KLMA_30093_M8_COPII_TransM_ERGL1B_sec_Sec12p_Sar1p_Sec23p_Sec24p_Bet1p_Bos1p_complex Pre budding complex forming for soluble proteins
   H2O[endoplasmic reticulum] + GTP [endoplasmic reticulum] + KLMA_30093_M8 [endoplasmic reticulum] -> H+[endoplasmic reticulum] + GDP [endoplasmic reticulum] + phosphate [endoplasmic reticulum] + KLMA_30093_M8_COP_coated [endoplasmic reticulum]

1447. KLMA_30093_M8_COPII_common_ERGLA_Sec12p_Sar1p_Sec23p_Sec24p_Erv29p COPII formation
   KLMA_30093_M8_COP_coated [endoplasmic reticulum] -> KLMA 30093 M8 COP coated [cytoplasm]

1448. KLMA_30093_M8_COPII_common_ERGLA_Ypt1p_Uso1p_bug1p_Bet3p_Bet5p_Trs20p_Trs23p_Trs31p_Trs33p COPII fusion
   H2O [cytoplasm] + GTP [cytoplasm] + KLMA 30093 M8 COP coated [cytoplasm] -> H+ [cytoplasm] + phosphate [cytoplasm] + GDP [cytoplasm] + KLMA 30093 M8[Golgi] [Golgi]

1449. KLMA 30093 M9 ERAD misfold sec Kar2p complex
   8 H2O[endoplasmic reticulum] + 8 ATP [endoplasmic reticulum] + KLMA_30093_M9 [endoplasmic reticulum] -> 8 H+[endoplasmic reticulum] + 8 phosphate [endoplasmic reticulum] + 8 ADP [endoplasmic reticulum] + KLMA_30093_M9_misf [endoplasmic reticulum]

1450. KLMA_30093_M9_ER demanosylation_s_ERAD3A_sec_Mns1p_complex
   2 H2O[endoplasmic reticulum] + KLMA_30093_M9_misf_G1 [endoplasmic reticulum] -> 2 D-mannose [endoplasmic reticulum] + KLMA_30093_M9_misf_G2 [endoplasmic reticulum]

1451. KLMA_30093_M9_ERNG_FL_NG_Htm1p_Pdi1P complex ER demanosylation
   2 H2O[endoplasmic reticulum] + KLMA_30093_M9_misf_G2 [endoplasmic reticulum] -> 2 D-mannose [endoplasmic reticulum] + KLMA_30093_M9_misf_G3 [endoplasmic reticulum]

1452. KLMA 30093 M9 cycle accumulation sec acc kar2p complex
   80 H2O[endoplasmic reticulum] + 80 ATP [endoplasmic reticulum] + KLMA_30093_M9_misf2 [endoplasmic reticulum] -> 80 H+[endoplasmic reticulum] + 80 phosphate [endoplasmic reticulum] + 80 ADP [endoplasmic reticulum] + KLMA_30093_M9_misfolding_acc [endoplasmic reticulum]

1453. KLMA_30107_GPI_removal of the unsaturated acyl chain at the sn-2 position of diacylglycerol to form lyso-GPI_Per1p
   H2O[endoplasmic reticulum] + KLMA_30107_GPI_G2 [endoplasmic reticulum] -> oleate [endoplasmic reticulum] + KLMA_30107_GPI_G3 [endoplasmic reticulum]

1454. KLMA_30107_GPI_C26 saturated acyl chain is transferred to the sn-2 position_Gup1p
   hexacosanoyl-CoA [endoplasmic reticulum] + KLMA_30107_GPI_G3 [endoplasmic reticulum] -> H+[endoplasmic reticulum] + coenzyme A[endoplasmic reticulum] + KLMA_30107_GPI_G4 [endoplasmic reticulum]

1455. KLMA_30107_GPI_the lipid moiety is further changed to ceramide consisting of PHS with a hydroxy-C26 fatty acid_Cwh43p_Gpi7p_Mcd4p_complex
   ceramide-3(C26) [endoplasmic reticulum] + KLMA_30107_GPI_G4 [endoplasmic reticulum] -> 1,2-diacyl-sn-glycerol[endoplasmic reticulum] + KLMA_30107_GPI_G5 [endoplasmic reticulum]

1456. KLMA_30107_GPI_removes a PEtN on the second mannose_Ted1p
   H2O[endoplasmic reticulum] + KLMA_30107_GPI_G5 [endoplasmic reticulum] -> O-phosphoethanolamine [endoplasmic reticulum] + KLMA_30107_GPI_G6 [endoplasmic reticulum]

1457. KLMA_30107_GPI_G6_OG_M1_M9_ER demanosylation_s_ERAD3A_sec_Mns1p_complex
   2 H2O[endoplasmic reticulum] + KLMA_30107_GPI_G6_OG_M1_M9_misf_G1 [endoplasmic reticulum] -> 2 D-mannose [endoplasmic reticulum] + KLMA_30107_GPI_G6_OG_M1_M9_misf_G2 [endoplasmic reticulum]

1458. KLMA_30107_GPI_G6_OG_M1_M9_ERNG_FL_NG_Htm1p_Pdi1P complex ER demanosylation
   2 H2O[endoplasmic reticulum] + KLMA_30107_GPI_G6_OG_M1_M9_misf_G2 [endoplasmic reticulum] -> 2 D-mannose [endoplasmic reticulum] + KLMA_30107_GPI_G6_OG_M1_M9_misf_G3 [endoplasmic reticulum]

1459. KLMA 30107 GPI G6 OG M1 M9 GPImisfoldII
   H2O[endoplasmic reticulum] + KLMA_30107_GPI_G6_OG_M1_M9_misf_G3 [endoplasmic reticulum] -> 6-O-2-O-alpha-D-mannosyl-(1-2)-{alpha-D-mannosyl-2-O-((2-aminoethyl)phosphoryl)-(1-2)-alpha-D-mannosyl-(1-6)-2-O-((2-aminoethyl)phosphoryl)-alpha-D-mannosyl-(1-4)-alpha-D-glucosaminyl}-O-inositol-P-ceramide C (C26) [endoplasmic reticulum] + KLMA_30107_GPI_G6_OG_M1_M9_misf_G4 [endoplasmic reticulum]

1460. KLMA_50637_GPI_GPI transfer using sugar and lipid dispatched from misfolded GPI protein_GPIR_complex
   6-O-2-O-alpha-D-mannosyl-(1-2)-{alpha-D-mannosyl-2-O-((2-aminoethyl)phosphoryl)-(1-2)-alpha-D-mannosyl-(1-6)-2-O-((2-aminoethyl)phosphoryl)-alpha-D-mannosyl-(1-4)-alpha-D-glucosaminyl}-O-inositol-P-ceramide C (C26) [endoplasmic reticulum] + KLMA_50637 [endoplasmic reticulum] -> H2O[endoplasmic reticulum] + KLMA_50637_GPI_G6 [endoplasmic reticulum]

1461. KLMA_50637_GPI_G6_ERNG_NG_OSTC_complex ER N-glycosylation
   2 Glucose(3)Mannose(9)GlucoseNAc(2)-PP-dolichol [endoplasmic reticulum] + KLMA_50637_GPI_G6 [endoplasmic reticulum] -> 2 dolichyl phosphate[endoplasmic reticulum] + KLMA_50637_GPI_G6_G3M9 [endoplasmic reticulum]

1462. KLMA_50637_GPI_G6_ERNG_FLI_NG_Cwh41p_complex ER Glycan trimming I
   2 H2O[endoplasmic reticulum] + KLMA_50637_GPI_G6_G3M9 [endoplasmic reticulum] -> 2 D-glucose[endoplasmic reticulum] + KLMA_50637_GPI_G6_G2M9 [endoplasmic reticulum]

1463. KLMA_50637_GPI_G6_ERNG_FLII_NG_Rot2p_complex ER Glycan trimming II
   2 H2O[endoplasmic reticulum] + KLMA_50637_GPI_G6_G2M9 [endoplasmic reticulum] -> 2 D-glucose[endoplasmic reticulum] + KLMA_50637_GPI_G6_G1M9 [endoplasmic reticulum]

1464. KLMA_50637_GPI_G6_ERNG_FLIII_NG_Rot2p_complex ER Glycan trimming III
   2 H2O[endoplasmic reticulum] + KLMA_50637_GPI_G6_G1M9 [endoplasmic reticulum] -> 2 D-glucose[endoplasmic reticulum] + KLMA_50637_GPI_G6_M9 [endoplasmic reticulum]

1465. KLMA_50637_GPI_G6_ERNG_FLIV_NG_Mns1p_complex ER demanosylation I
   2 H2O[endoplasmic reticulum] + KLMA_50637_GPI_G6_M9 [endoplasmic reticulum] -> 2 D-mannose [endoplasmic reticulum] + KLMA_50637_GPI_G6_M8 [endoplasmic reticulum]

1466. KLMA_50637_GPI_G6_M8_COPII_GPI_ERGL1C_sec_Sec12p_Sar1p_Sec23p_Sec24p_Emp24p_Erp1p_Erp2p_Erv25p_Bos1p_Bet1p_complex Pre budding complex forming for GPI-anchored proteins
   H2O[endoplasmic reticulum] + GTP [endoplasmic reticulum] + KLMA_50637_GPI_G6_M8 [endoplasmic reticulum] -> H+[endoplasmic reticulum] + GDP [endoplasmic reticulum] + phosphate [endoplasmic reticulum] + KLMA_50637_GPI_G6_M8_GPI_G1_COP [endoplasmic reticulum]

1467. KLMA_50637_GPI_G6_M8_COPII_GPI_ERGLB_Sec13p_Sec31p_Sec16p_Sed4p_Sec5p_Sec17p COPII formation
   KLMA_50637_GPI_G6_M8_GPI_G1_COP [endoplasmic reticulum] -> KLMA 50637 GPI G6 M8 GPI G2 COP [cytoplasm]

1468. KLMA_50637_GPI_G6_M8_COPII_GPI_ERGLB_Ypt1p_Uso1p_bug1p_Bet3p_Bet5p_Trs20p_Trs23p_Trs31p_Trs33p COPII fusion
   H2O [cytoplasm] + GTP [cytoplasm] + KLMA 50637 GPI G6 M8 GPI G2 COP [cytoplasm] -> H+ [cytoplasm] + phosphate [cytoplasm] + GDP [cytoplasm] + KLMA 50637 GPI G6 M8[Golgi] [Golgi]

1469. KLMA 50637 GPI G6 M9 ERAD misfold sec Kar2p complex
   14 H2O[endoplasmic reticulum] + 14 ATP [endoplasmic reticulum] + KLMA_50637_GPI_G6_M9 [endoplasmic reticulum] -> 14 H+[endoplasmic reticulum] + 14 phosphate [endoplasmic reticulum] + 14 ADP [endoplasmic reticulum] + KLMA_50637_GPI_G6_M9_misf [endoplasmic reticulum]

1470. KLMA 30107 GPI G6 OG M1 M9 cycle accumulation sec acc kar2p complex
   130 H2O[endoplasmic reticulum] + 130 ATP [endoplasmic reticulum] + KLMA_30107_GPI_G6_OG_M1_M9_misf2 [endoplasmic reticulum] -> 130 H+[endoplasmic reticulum] + 130 phosphate [endoplasmic reticulum] + 130 ADP [endoplasmic reticulum] + KLMA_30107_GPI_G6_OG_M1_M9_misfolding_acc [endoplasmic reticulum]

1471. KLMA_30124_GPI_removal of the unsaturated acyl chain at the sn-2 position of diacylglycerol to form lyso-GPI_Per1p
   H2O[endoplasmic reticulum] + KLMA_30124_GPI_G2 [endoplasmic reticulum] -> oleate [endoplasmic reticulum] + KLMA_30124_GPI_G3 [endoplasmic reticulum]

1472. KLMA_30124_GPI_C26 saturated acyl chain is transferred to the sn-2 position_Gup1p
   hexacosanoyl-CoA [endoplasmic reticulum] + KLMA_30124_GPI_G3 [endoplasmic reticulum] -> H+[endoplasmic reticulum] + coenzyme A[endoplasmic reticulum] + KLMA_30124_GPI_G4 [endoplasmic reticulum]

1473. KLMA_30124_GPI_the lipid moiety is further changed to ceramide consisting of PHS with a hydroxy-C26 fatty acid_Cwh43p_Gpi7p_Mcd4p_complex
   ceramide-3(C26) [endoplasmic reticulum] + KLMA_30124_GPI_G4 [endoplasmic reticulum] -> 1,2-diacyl-sn-glycerol[endoplasmic reticulum] + KLMA_30124_GPI_G5 [endoplasmic reticulum]

1474. KLMA_30124_GPI_removes a PEtN on the second mannose_Ted1p
   H2O[endoplasmic reticulum] + KLMA_30124_GPI_G5 [endoplasmic reticulum] -> O-phosphoethanolamine [endoplasmic reticulum] + KLMA_30124_GPI_G6 [endoplasmic reticulum]

1475. KLMA 30124 GPI G6 GPImisfoldII
   H2O[endoplasmic reticulum] + KLMA_30124_GPI_G6_misf_G3 [endoplasmic reticulum] -> 6-O-2-O-alpha-D-mannosyl-(1-2)-{alpha-D-mannosyl-2-O-((2-aminoethyl)phosphoryl)-(1-2)-alpha-D-mannosyl-(1-6)-2-O-((2-aminoethyl)phosphoryl)-alpha-D-mannosyl-(1-4)-alpha-D-glucosaminyl}-O-inositol-P-ceramide C (C26) [endoplasmic reticulum] + KLMA_30124_GPI_G6_misf_G4 [endoplasmic reticulum]

1476. KLMA_60037_GPI_GPI transfer using sugar and lipid dispatched from misfolded GPI protein_GPIR_complex
   6-O-2-O-alpha-D-mannosyl-(1-2)-{alpha-D-mannosyl-2-O-((2-aminoethyl)phosphoryl)-(1-2)-alpha-D-mannosyl-(1-6)-2-O-((2-aminoethyl)phosphoryl)-alpha-D-mannosyl-(1-4)-alpha-D-glucosaminyl}-O-inositol-P-ceramide C (C26) [endoplasmic reticulum] + KLMA_60037 [endoplasmic reticulum] -> H2O[endoplasmic reticulum] + KLMA_60037_GPI_G6 [endoplasmic reticulum]

1477. KLMA_60037_GPI_G6_ERNG_NG_OSTC_complex ER N-glycosylation
   7 Glucose(3)Mannose(9)GlucoseNAc(2)-PP-dolichol [endoplasmic reticulum] + KLMA_60037_GPI_G6 [endoplasmic reticulum] -> 7 dolichyl phosphate[endoplasmic reticulum] + KLMA_60037_GPI_G6_G3M9 [endoplasmic reticulum]

1478. KLMA_60037_GPI_G6_ERNG_FLI_NG_Cwh41p_complex ER Glycan trimming I
   7 H2O[endoplasmic reticulum] + KLMA_60037_GPI_G6_G3M9 [endoplasmic reticulum] -> 7 D-glucose[endoplasmic reticulum] + KLMA_60037_GPI_G6_G2M9 [endoplasmic reticulum]

1479. KLMA_60037_GPI_G6_ERNG_FLII_NG_Rot2p_complex ER Glycan trimming II
   7 H2O[endoplasmic reticulum] + KLMA_60037_GPI_G6_G2M9 [endoplasmic reticulum] -> 7 D-glucose[endoplasmic reticulum] + KLMA_60037_GPI_G6_G1M9 [endoplasmic reticulum]

1480. KLMA_60037_GPI_G6_ERNG_FLIII_NG_Rot2p_complex ER Glycan trimming III
   7 H2O[endoplasmic reticulum] + KLMA_60037_GPI_G6_G1M9 [endoplasmic reticulum] -> 7 D-glucose[endoplasmic reticulum] + KLMA_60037_GPI_G6_M9 [endoplasmic reticulum]

1481. KLMA_60037_GPI_G6_ERNG_FLIV_NG_Mns1p_complex ER demanosylation I
   7 H2O[endoplasmic reticulum] + KLMA_60037_GPI_G6_M9 [endoplasmic reticulum] -> 7 D-mannose [endoplasmic reticulum] + KLMA_60037_GPI_G6_M8 [endoplasmic reticulum]

1482. KLMA_60037_GPI_G6_M8_COPII_GPI_ERGL1C_sec_Sec12p_Sar1p_Sec23p_Sec24p_Emp24p_Erp1p_Erp2p_Erv25p_Bos1p_Bet1p_complex Pre budding complex forming for GPI-anchored proteins
   H2O[endoplasmic reticulum] + GTP [endoplasmic reticulum] + KLMA_60037_GPI_G6_M8 [endoplasmic reticulum] -> H+[endoplasmic reticulum] + GDP [endoplasmic reticulum] + phosphate [endoplasmic reticulum] + KLMA_60037_GPI_G6_M8_GPI_G1_COP [endoplasmic reticulum]

1483. KLMA_60037_GPI_G6_M8_COPII_GPI_ERGLB_Sec13p_Sec31p_Sec16p_Sed4p_Sec5p_Sec17p COPII formation
   KLMA_60037_GPI_G6_M8_GPI_G1_COP [endoplasmic reticulum] -> KLMA 60037 GPI G6 M8 GPI G2 COP [cytoplasm]

1484. KLMA_60037_GPI_G6_M8_COPII_GPI_ERGLB_Ypt1p_Uso1p_bug1p_Bet3p_Bet5p_Trs20p_Trs23p_Trs31p_Trs33p COPII fusion
   H2O [cytoplasm] + GTP [cytoplasm] + KLMA 60037 GPI G6 M8 GPI G2 COP [cytoplasm] -> H+ [cytoplasm] + phosphate [cytoplasm] + GDP [cytoplasm] + KLMA 60037 GPI G6 M8[Golgi] [Golgi]

1485. KLMA 60037 GPI G6 M9 ERAD misfold sec Kar2p complex
   56 H2O[endoplasmic reticulum] + 56 ATP [endoplasmic reticulum] + KLMA_60037_GPI_G6_M9 [endoplasmic reticulum] -> 56 H+[endoplasmic reticulum] + 56 phosphate [endoplasmic reticulum] + 56 ADP [endoplasmic reticulum] + KLMA_60037_GPI_G6_M9_misf [endoplasmic reticulum]

1486. KLMA 30124 GPI G6 cycle accumulation sec acc kar2p complex
   50 H2O[endoplasmic reticulum] + 50 ATP [endoplasmic reticulum] + KLMA_30124_GPI_G6_misf2 [endoplasmic reticulum] -> 50 H+[endoplasmic reticulum] + 50 phosphate [endoplasmic reticulum] + 50 ADP [endoplasmic reticulum] + KLMA_30124_GPI_G6_misfolding_acc [endoplasmic reticulum]

1487. KLMA_30152_ERNG_FLI_NG_Cwh41p_complex ER Glycan trimming I
   3 H2O[endoplasmic reticulum] + KLMA_30152_G3M9 [endoplasmic reticulum] -> 3 D-glucose[endoplasmic reticulum] + KLMA_30152_G2M9 [endoplasmic reticulum]

1488. KLMA_30152_ERNG_FLII_NG_Rot2p_complex ER Glycan trimming II
   3 H2O[endoplasmic reticulum] + KLMA_30152_G2M9 [endoplasmic reticulum] -> 3 D-glucose[endoplasmic reticulum] + KLMA_30152_G1M9 [endoplasmic reticulum]

1489. KLMA_30152_ERNG_FLIII_NG_Rot2p_complex ER Glycan trimming III
   3 H2O[endoplasmic reticulum] + KLMA_30152_G1M9 [endoplasmic reticulum] -> 3 D-glucose[endoplasmic reticulum] + KLMA_30152_M9 [endoplasmic reticulum]

1490. KLMA_30152_ERNG_FLIV_NG_Mns1p_complex ER demanosylation I
   3 H2O[endoplasmic reticulum] + KLMA_30152_M9 [endoplasmic reticulum] -> 3 D-mannose [endoplasmic reticulum] + KLMA_30152_M8 [endoplasmic reticulum]

1491. KLMA_30152_M8_s_COPII_normal_ERGL1A_sec_Sec12p_Sar1p_Sec23p_Sec24p_Erv29p_Bet1p_Bos1p_complex Pre budding complex forming for soluble proteins
   H2O[endoplasmic reticulum] + GTP [endoplasmic reticulum] + KLMA_30152_M8 [endoplasmic reticulum] -> H+[endoplasmic reticulum] + GDP [endoplasmic reticulum] + phosphate [endoplasmic reticulum] + KLMA_30152_M8_COP_coated [endoplasmic reticulum]

1492. KLMA_30152_M8_COPII_common_ERGLA_Sec12p_Sar1p_Sec23p_Sec24p_Erv29p COPII formation
   KLMA_30152_M8_COP_coated [endoplasmic reticulum] -> KLMA 30152 M8 COP coated [cytoplasm]

1493. KLMA_30152_M8_COPII_common_ERGLA_Ypt1p_Uso1p_bug1p_Bet3p_Bet5p_Trs20p_Trs23p_Trs31p_Trs33p COPII fusion
   H2O [cytoplasm] + GTP [cytoplasm] + KLMA 30152 M8 COP coated [cytoplasm] -> H+ [cytoplasm] + phosphate [cytoplasm] + GDP [cytoplasm] + KLMA 30152 M8[Golgi] [Golgi]

1494. KLMA 30152 M9 ERAD misfold sec Kar2p complex
   17 H2O[endoplasmic reticulum] + 17 ATP [endoplasmic reticulum] + KLMA_30152_M9 [endoplasmic reticulum] -> 17 H+[endoplasmic reticulum] + 17 phosphate [endoplasmic reticulum] + 17 ADP [endoplasmic reticulum] + KLMA_30152_M9_misf [endoplasmic reticulum]

1495. KLMA_30152_M9_ER demanosylation_s_ERAD3A_sec_Mns1p_complex
   3 H2O[endoplasmic reticulum] + KLMA_30152_M9_misf_G1 [endoplasmic reticulum] -> 3 D-mannose [endoplasmic reticulum] + KLMA_30152_M9_misf_G2 [endoplasmic reticulum]

1496. KLMA_30152_M9_ERNG_FL_NG_Htm1p_Pdi1P complex ER demanosylation
   3 H2O[endoplasmic reticulum] + KLMA_30152_M9_misf_G2 [endoplasmic reticulum] -> 3 D-mannose [endoplasmic reticulum] + KLMA_30152_M9_misf_G3 [endoplasmic reticulum]

1497. KLMA 30152 M9 cycle accumulation sec acc kar2p complex
   170 H2O[endoplasmic reticulum] + 170 ATP [endoplasmic reticulum] + KLMA_30152_M9_misf2 [endoplasmic reticulum] -> 170 H+[endoplasmic reticulum] + 170 phosphate [endoplasmic reticulum] + 170 ADP [endoplasmic reticulum] + KLMA_30152_M9_misfolding_acc [endoplasmic reticulum]

1498. KLMA 30155 ERAD misfold sec Kar2p complex
   14 H2O[endoplasmic reticulum] + 14 ATP [endoplasmic reticulum] + KLMA_30155 [endoplasmic reticulum] -> 14 H+[endoplasmic reticulum] + 14 phosphate [endoplasmic reticulum] + 14 ADP [endoplasmic reticulum] + KLMA_30155_misf [endoplasmic reticulum]

1499. KLMA 30155 cycle accumulation sec acc kar2p complex
   140 H2O[endoplasmic reticulum] + 140 ATP [endoplasmic reticulum] + KLMA_30155_misf2 [endoplasmic reticulum] -> 140 H+[endoplasmic reticulum] + 140 phosphate [endoplasmic reticulum] + 140 ADP [endoplasmic reticulum] + KLMA_30155_misfolding_acc [endoplasmic reticulum]

1500. KLMA_30155_s_COPII_normal_ERGL1A_sec_Sec12p_Sar1p_Sec23p_Sec24p_Erv29p_Bet1p_Bos1p_complex Pre budding complex forming for soluble proteins
   H2O[endoplasmic reticulum] + GTP [endoplasmic reticulum] + KLMA_30155 [endoplasmic reticulum] -> H+[endoplasmic reticulum] + GDP [endoplasmic reticulum] + phosphate [endoplasmic reticulum] + KLMA_30155_COP_coated [endoplasmic reticulum]

1501. KLMA_30155_COPII_common_ERGLA_Sec12p_Sar1p_Sec23p_Sec24p_Erv29p COPII formation
   KLMA_30155_COP_coated [endoplasmic reticulum] -> KLMA 30155 COP coated [cytoplasm]

1502. KLMA_30155_COPII_common_ERGLA_Ypt1p_Uso1p_bug1p_Bet3p_Bet5p_Trs20p_Trs23p_Trs31p_Trs33p COPII fusion
   H2O [cytoplasm] + GTP [cytoplasm] + KLMA 30155 COP coated [cytoplasm] -> H+ [cytoplasm] + phosphate [cytoplasm] + GDP [cytoplasm] + KLMA_30155[Golgi] [Golgi]

1503. KLMA 30158 ERAD misfold sec Kar2p complex
   5 H2O[endoplasmic reticulum] + 5 ATP [endoplasmic reticulum] + KLMA_30158 [endoplasmic reticulum] -> 5 H+[endoplasmic reticulum] + 5 phosphate [endoplasmic reticulum] + 5 ADP [endoplasmic reticulum] + KLMA_30158_misf [endoplasmic reticulum]

1504. KLMA 30158 cycle accumulation sec acc kar2p complex
   50 H2O[endoplasmic reticulum] + 50 ATP [endoplasmic reticulum] + KLMA_30158_misf2 [endoplasmic reticulum] -> 50 H+[endoplasmic reticulum] + 50 phosphate [endoplasmic reticulum] + 50 ADP [endoplasmic reticulum] + KLMA_30158_misfolding_acc [endoplasmic reticulum]

1505. KLMA_30158_COPII_TransM_ERGL1B_sec_Sec12p_Sar1p_Sec23p_Sec24p_Bet1p_Bos1p_complex Pre budding complex forming for soluble proteins
   H2O[endoplasmic reticulum] + GTP [endoplasmic reticulum] + KLMA_30158 [endoplasmic reticulum] -> H+[endoplasmic reticulum] + GDP [endoplasmic reticulum] + phosphate [endoplasmic reticulum] + KLMA_30158_COP_coated [endoplasmic reticulum]

1506. KLMA_30158_COPII_common_ERGLA_Sec12p_Sar1p_Sec23p_Sec24p_Erv29p COPII formation
   KLMA_30158_COP_coated [endoplasmic reticulum] -> KLMA 30158 COP coated [cytoplasm]

1507. KLMA_30158_COPII_common_ERGLA_Ypt1p_Uso1p_bug1p_Bet3p_Bet5p_Trs20p_Trs23p_Trs31p_Trs33p COPII fusion
   H2O [cytoplasm] + GTP [cytoplasm] + KLMA 30158 COP coated [cytoplasm] -> H+ [cytoplasm] + phosphate [cytoplasm] + GDP [cytoplasm] + KLMA_30158[Golgi] [Golgi]

1508. KLMA_30164_GPI_removal of the unsaturated acyl chain at the sn-2 position of diacylglycerol to form lyso-GPI_Per1p
   H2O[endoplasmic reticulum] + KLMA_30164_GPI_G2 [endoplasmic reticulum] -> oleate [endoplasmic reticulum] + KLMA_30164_GPI_G3 [endoplasmic reticulum]

1509. KLMA_30164_GPI_C26 saturated acyl chain is transferred to the sn-2 position_Gup1p
   hexacosanoyl-CoA [endoplasmic reticulum] + KLMA_30164_GPI_G3 [endoplasmic reticulum] -> H+[endoplasmic reticulum] + coenzyme A[endoplasmic reticulum] + KLMA_30164_GPI_G4 [endoplasmic reticulum]

1510. KLMA_30164_GPI_the lipid moiety is further changed to ceramide consisting of PHS with a hydroxy-C26 fatty acid_Cwh43p_Gpi7p_Mcd4p_complex
   ceramide-3(C26) [endoplasmic reticulum] + KLMA_30164_GPI_G4 [endoplasmic reticulum] -> 1,2-diacyl-sn-glycerol[endoplasmic reticulum] + KLMA_30164_GPI_G5 [endoplasmic reticulum]

1511. KLMA_30164_GPI_removes a PEtN on the second mannose_Ted1p
   H2O[endoplasmic reticulum] + KLMA_30164_GPI_G5 [endoplasmic reticulum] -> O-phosphoethanolamine [endoplasmic reticulum] + KLMA_30164_GPI_G6 [endoplasmic reticulum]

1512. KLMA_30164_GPI_G6_M9_ER demanosylation_s_ERAD3A_sec_Mns1p_complex
   2 H2O[endoplasmic reticulum] + KLMA_30164_GPI_G6_M9_misf_G1 [endoplasmic reticulum] -> 2 D-mannose [endoplasmic reticulum] + KLMA_30164_GPI_G6_M9_misf_G2 [endoplasmic reticulum]

1513. KLMA_30164_GPI_G6_M9_ERNG_FL_NG_Htm1p_Pdi1P complex ER demanosylation
   2 H2O[endoplasmic reticulum] + KLMA_30164_GPI_G6_M9_misf_G2 [endoplasmic reticulum] -> 2 D-mannose [endoplasmic reticulum] + KLMA_30164_GPI_G6_M9_misf_G3 [endoplasmic reticulum]

1514. KLMA 30164 GPI G6 M9 GPImisfoldII
   H2O[endoplasmic reticulum] + KLMA_30164_GPI_G6_M9_misf_G3 [endoplasmic reticulum] -> 6-O-2-O-alpha-D-mannosyl-(1-2)-{alpha-D-mannosyl-2-O-((2-aminoethyl)phosphoryl)-(1-2)-alpha-D-mannosyl-(1-6)-2-O-((2-aminoethyl)phosphoryl)-alpha-D-mannosyl-(1-4)-alpha-D-glucosaminyl}-O-inositol-P-ceramide C (C26) [endoplasmic reticulum] + KLMA_30164_GPI_G6_M9_misf_G4 [endoplasmic reticulum]

1515. KLMA_60281_GPI_GPI transfer using sugar and lipid dispatched from misfolded GPI protein_GPIR_complex
   6-O-2-O-alpha-D-mannosyl-(1-2)-{alpha-D-mannosyl-2-O-((2-aminoethyl)phosphoryl)-(1-2)-alpha-D-mannosyl-(1-6)-2-O-((2-aminoethyl)phosphoryl)-alpha-D-mannosyl-(1-4)-alpha-D-glucosaminyl}-O-inositol-P-ceramide C (C26) [endoplasmic reticulum] + KLMA_60281 [endoplasmic reticulum] -> H2O[endoplasmic reticulum] + KLMA_60281_GPI_G6 [endoplasmic reticulum]

1516. KLMA_60281_GPI_G6_ERNG_NG_OSTC_complex ER N-glycosylation
   Glucose(3)Mannose(9)GlucoseNAc(2)-PP-dolichol [endoplasmic reticulum] + KLMA_60281_GPI_G6 [endoplasmic reticulum] -> dolichyl phosphate[endoplasmic reticulum] + KLMA_60281_GPI_G6_G3M9 [endoplasmic reticulum]

1517. KLMA_60281_GPI_G6_ERNG_FLI_NG_Cwh41p_complex ER Glycan trimming I
   H2O[endoplasmic reticulum] + KLMA_60281_GPI_G6_G3M9 [endoplasmic reticulum] -> D-glucose[endoplasmic reticulum] + KLMA_60281_GPI_G6_G2M9 [endoplasmic reticulum]

1518. KLMA_60281_GPI_G6_ERNG_FLII_NG_Rot2p_complex ER Glycan trimming II
   H2O[endoplasmic reticulum] + KLMA_60281_GPI_G6_G2M9 [endoplasmic reticulum] -> D-glucose[endoplasmic reticulum] + KLMA_60281_GPI_G6_G1M9 [endoplasmic reticulum]

1519. KLMA_60281_GPI_G6_ERNG_FLIII_NG_Rot2p_complex ER Glycan trimming III
   H2O[endoplasmic reticulum] + KLMA_60281_GPI_G6_G1M9 [endoplasmic reticulum] -> D-glucose[endoplasmic reticulum] + KLMA_60281_GPI_G6_M9 [endoplasmic reticulum]

1520. KLMA_60281_GPI_G6_ERNG_FLIV_NG_Mns1p_complex ER demanosylation I
   H2O[endoplasmic reticulum] + KLMA_60281_GPI_G6_M9 [endoplasmic reticulum] -> D-mannose [endoplasmic reticulum] + KLMA_60281_GPI_G6_M8 [endoplasmic reticulum]

1521. KLMA_60281_GPI_G6_M8_COPII_GPI_ERGL1C_sec_Sec12p_Sar1p_Sec23p_Sec24p_Emp24p_Erp1p_Erp2p_Erv25p_Bos1p_Bet1p_complex Pre budding complex forming for GPI-anchored proteins
   H2O[endoplasmic reticulum] + GTP [endoplasmic reticulum] + KLMA_60281_GPI_G6_M8 [endoplasmic reticulum] -> H+[endoplasmic reticulum] + GDP [endoplasmic reticulum] + phosphate [endoplasmic reticulum] + KLMA_60281_GPI_G6_M8_GPI_G1_COP [endoplasmic reticulum]

1522. KLMA_60281_GPI_G6_M8_COPII_GPI_ERGLB_Sec13p_Sec31p_Sec16p_Sed4p_Sec5p_Sec17p COPII formation
   KLMA_60281_GPI_G6_M8_GPI_G1_COP [endoplasmic reticulum] -> KLMA 60281 GPI G6 M8 GPI G2 COP [cytoplasm]

1523. KLMA_60281_GPI_G6_M8_COPII_GPI_ERGLB_Ypt1p_Uso1p_bug1p_Bet3p_Bet5p_Trs20p_Trs23p_Trs31p_Trs33p COPII fusion
   H2O [cytoplasm] + GTP [cytoplasm] + KLMA 60281 GPI G6 M8 GPI G2 COP [cytoplasm] -> H+ [cytoplasm] + phosphate [cytoplasm] + GDP [cytoplasm] + KLMA 60281 GPI G6 M8[Golgi] [Golgi]

Subsystem: Transport